Clostridium bolteae ATCC BAA-613 (cgj-tang/MAMBO_MCMC_run): Nucleotide Salvage Pathway
Organism: Enterocloster bolteae
67 reactions and 78 genes.
The model file names no subsystems; reactions are grouped by the subsystem or pathway that their identifiers have in BiGG, VMH, KEGG or MetaCyc, so a group may be only a fragment of its pathway.

- AMP + ATP <-> 2 ADP in the cytosol. adenylate kinase (EC 2.7.4.3), encoded by 411902.9.peg.4968.
- AMP + GTP <-> ADP + GDP in the cytosol. adentylate kinase (GTP) (EC 2.7.4.3), encoded by 411902.9.peg.4968.
- ATP -> 3',5'-cyclic AMP(1-) + Diphosphate in the cytosol. adenylate cyclase (EC 4.6.1.1), encoded by 0000000.0.peg.6084.
- ADPribose + H2O -> AMP + 2 H+ + alpha-D-Ribose 5-phosphate in the cytosol. ADPribose diphosphatase (EC 3.6.1.13), encoded by 0000000.0.peg.4326 or 0000000.0.peg.4555 or 0000000.0.peg.5824.
- ATP + CMP <-> ADP + CDP in the cytosol. cytidylate kinase (CMP) (EC 2.7.4.14, 2.7.4.25), encoded by (0000000.0.peg.133 and 0000000.0.peg.2671) or 0000000.0.peg.1341 or 0000000.0.peg.1795 or (0000000.0.peg.2498 and 0000000.0.peg.3251) or 0000000.0.peg.4064 or 0000000.0.peg.4401.
- ATP + CDP <-> ADP + CTP in the cytosol. nucleoside-diphosphate kinase (ATP:CDP) (EC 3.6.1.6), no gene assigned.
- CTP + Reduced thioredoxin -> dCTP + H2O + Oxidized thioredoxin in the cytosol. ribonucleoside-triphosphate reductase (CTP) (EC 1.17.4.2), encoded by (0000000.0.peg.2516 and 0000000.0.peg.3279) or 0000000.0.peg.5719.
- dCTP + H2O + H+ -> dUTP + Ammonium in the cytosol. dCTP deaminase (EC 3.5.4.13), encoded by 0000000.0.peg.463.
- dUTP + H2O -> dUMP + H+ + Diphosphate in the cytosol. dUTP diphosphatase (EC 3.6.1.-, 3.6.1.23, 3.6.1.9), encoded by 0000000.0.peg.5722.
- dUMP + H2O -> Deoxyuridine + phosphate in the cytosol. 5'-nucleotidase (dUMP) (EC 3.1.3.5), encoded by 0000000.0.peg.5711.
- Deoxyuridine + phosphate <-> 2-Deoxy-D-ribose 1-phosphate + uracil in the cytosol. deoxyuridine phosphorylase (EC 2.4.2.1, 2.4.2.2, 2.4.2.3), encoded by 0000000.0.peg.1845 or 0000000.0.peg.2648 or 0000000.0.peg.318 or 0000000.0.peg.92.
- 2-deoxyadenosine + phosphate <-> 2-Deoxy-D-ribose 1-phosphate + Adenine in the cytosol. purine-nucleoside phosphorylase (Deoxyadenosine) (EC 3.4.2.1), encoded by 0000000.0.peg.2648 or 0000000.0.peg.318 or 0000000.0.peg.92.
- Deoxyguanosine + phosphate <-> 2-Deoxy-D-ribose 1-phosphate + Guanine in the cytosol. purine-nucleoside phosphorylase (Deoxyguanosine) (EC 3.4.2.1), encoded by 0000000.0.peg.2648 or 0000000.0.peg.318 or 0000000.0.peg.92.
- Deoxyinosine + phosphate <-> 2-Deoxy-D-ribose 1-phosphate + Hypoxanthine in the cytosol. purine-nucleoside phosphorylase (Deoxyinosine) (EC 3.4.2.1), encoded by 0000000.0.peg.2648 or 0000000.0.peg.318 or 0000000.0.peg.92.
- H2O + Hypoxanthine + NAD+ -> H+ + NADH + Xanthine in the cytosol. hypoxanthine dehydrogenase (EC 1.17.1.4), encoded by (0000000.0.peg.1869 and 0000000.0.peg.2731 and 0000000.0.peg.5758 and 0000000.0.peg.5759) or (0000000.0.peg.2947 and 0000000.0.peg.2948 and 0000000.0.peg.2949) or 0000000.0.peg.2996 or (0000000.0.peg.3122 and 0000000.0.peg.3123 and 0000000.0.peg.3126 and 0000000.0.peg.3127) or 0000000.0.peg.3135 or (0000000.0.peg.324 and 0000000.0.peg.325 and 0000000.0.peg.326) or (0000000.0.peg.4439 and 0000000.0.peg.4440) or (0000000.0.peg.4581 and 0000000.0.peg.4582) or (0000000.0.peg.4596 and 0000000.0.peg.4597) or (0000000.0.peg.4926 and 0000000.0.peg.4927) or (0000000.0.peg.5180 and 0000000.0.peg.5181 and 0000000.0.peg.5182) or 0000000.0.peg.5306.
- phosphate + xanthosine <-> alpha-D-Ribose 1-phosphate + Xanthine in the cytosol. purine-nucleoside phosphorylase (Xanthosine) (EC 3.4.2.1), encoded by 0000000.0.peg.2648 or 0000000.0.peg.318 or 0000000.0.peg.92.
- Adenosine + phosphate <-> Adenine + alpha-D-Ribose 1-phosphate in the cytosol. purine-nucleoside phosphorylase (Adenosine) (EC 3.4.2.1), encoded by 0000000.0.peg.2648 or 0000000.0.peg.318 or 0000000.0.peg.92.
- Adenine + H2O + H+ -> Hypoxanthine + Ammonium in the cytosol. adenine deaminase (EC 3.5.4.2), encoded by 0000000.0.peg.1304 or 0000000.0.peg.3182 or 0000000.0.peg.5010 or 0000000.0.peg.5817.
- Hypoxanthine + 5-Phospho-alpha-D-ribose 1-diphosphate -> IMP + Diphosphate in the cytosol. hypoxanthine phosphoribosyltransferase (Hypoxanthine) (EC 2.4.2.8), encoded by 0000000.0.peg.940.
- H2O + IMP -> Inosine + phosphate in the cytosol. 5'-nucleotidase (IMP) (EC 3.1.3.5), encoded by 0000000.0.peg.5711.
- H2O + Inosine -> Hypoxanthine + D-ribose in the cytosol. Inosine hydrolase (EC 3.2.2.8), encoded by 0000000.0.peg.317 or 0000000.0.peg.335 or 0000000.0.peg.5235.
- Inosine + phosphate <-> Hypoxanthine + alpha-D-Ribose 1-phosphate in the cytosol. purine-nucleoside phosphorylase (Inosine) (EC 3.4.2.1), encoded by 0000000.0.peg.2648 or 0000000.0.peg.318 or 0000000.0.peg.92.
- Guanosine + phosphate <-> Guanine + alpha-D-Ribose 1-phosphate in the cytosol. purine-nucleoside phosphorylase (Guanosine) (EC 3.4.2.1), encoded by 0000000.0.peg.2648 or 0000000.0.peg.318 or 0000000.0.peg.92.
- Guanine + H2O + H+ -> Ammonium + Xanthine in the cytosol. guanine deaminase (EC 3.5.4.3), encoded by 0000000.0.peg.2951 or 0000000.0.peg.4484 or 0000000.0.peg.5527.
- 5-Phospho-alpha-D-ribose 1-diphosphate + Xanthine -> Diphosphate + Xanthosine 5'-phosphate in the cytosol. xanthine phosphoribosyltransferase (EC 2.4.2.22, 2.4.2.8), encoded by 0000000.0.peg.303 or 0000000.0.peg.940.
- H2O + Xanthosine 5'-phosphate -> phosphate + xanthosine in the cytosol. 5'-nucleotidase (XMP) (EC 3.1.3.5), encoded by 0000000.0.peg.5711.
- H2O + xanthosine -> D-ribose + Xanthine in the cytosol. Xanthosine hydrolase (EC 3.2.2.8), encoded by 0000000.0.peg.317 or 0000000.0.peg.335 or 0000000.0.peg.5235.
- Guanine + 5-Phospho-alpha-D-ribose 1-diphosphate -> GMP + Diphosphate in the cytosol. guanine phosphoribosyltransferase (EC 2.4.2.8), encoded by 0000000.0.peg.940.
- ATP + GMP <-> ADP + GDP in the cytosol. guanylate kinase (GMP:ATP) (EC 2.7.4.8), encoded by 0000000.0.peg.1732 or 0000000.0.peg.3491.
- GMP + H2O -> Guanosine + phosphate in the cytosol. 5'-nucleotidase (GMP) (EC 3.1.3.5), encoded by 0000000.0.peg.5711.
- phosphate + Uridine <-> alpha-D-Ribose 1-phosphate + uracil in the cytosol. pyrimidine-nucleoside phosphorylase (uracil) (EC 2.4.2.2), encoded by 0000000.0.peg.1845 or 0000000.0.peg.3009.
- 5-Phospho-alpha-D-ribose 1-diphosphate + uracil -> Diphosphate + UMP in the cytosol. uracil phosphoribosyltransferase (EC 2.4.2.9), encoded by 0000000.0.peg.2641.
- H2O + UMP -> phosphate + Uridine in the cytosol. 5'-nucleotidase (UMP) (EC 3.1.3.5), encoded by 0000000.0.peg.5711.
- ATP + Uridine -> ADP + H+ + UMP in the cytosol. uridine kinase (ATP:Uridine) (EC 2.7.1.48), encoded by 0000000.0.peg.1818.
- ATP + UMP <-> ADP + UDP in the cytosol. UMP kinase (EC 2.7.4.14, 2.7.4.22, 2.7.4.4), encoded by 411902.9.peg.4919.
- GTP + Uridine -> GDP + H+ + UMP in the cytosol. uridine kinase (GTP:Uridine) (EC 2.7.1.48), encoded by 0000000.0.peg.1818.
- Adenine + 5-Phospho-alpha-D-ribose 1-diphosphate -> AMP + Diphosphate in the cytosol. adenine phosphoribosyltransferase (EC 2.4.2.7), encoded by 0000000.0.peg.1455.
- dUMP + 5,10-Methylenetetrahydrofolate -> 7,8-Dihydrofolate + dTMP in the cytosol. thymidylate synthase (EC 2.1.1.45), encoded by 0000000.0.peg.2703.
- ATP + dTMP -> ADP + dTDP in the cytosol. dTMP kinase (EC 1.4.3.3), encoded by 0000000.0.peg.526.
- ATP + dTDP <-> ADP + dTTP in the cytosol. nucleoside-diphosphate kinase (ATP:dTDP) (EC 3.6.1.6), no gene assigned.
- dTMP + H2O -> phosphate + Thymidine in the cytosol. 5'-nucleotidase (dTMP) (EC 3.1.3.5), encoded by 0000000.0.peg.5711.
- ATP + dUDP <-> ADP + dUTP in the cytosol. Nucleoside-diphosphate kinase (ATP:dUDP) (EC 2.7.4.6), no gene assigned.
- ATP + dCDP <-> ADP + dCTP in the cytosol. nucleoside-diphosphate kinase (ATP:dCDP) (EC 2.7.4.6), no gene assigned.
- CDP + Reduced thioredoxin -> dCDP + H2O + Oxidized thioredoxin in the cytosol. ribonucleoside-diphosphate reductase (CDP) (EC 1.7.14.1), encoded by 0000000.0.peg.2303 and 0000000.0.peg.2304.
- ATP + dCMP <-> ADP + dCDP in the cytosol. cytidylate kinase (dCMP) (EC 2.7.4.14), encoded by (0000000.0.peg.133 and 0000000.0.peg.2671) or 0000000.0.peg.1341 or 0000000.0.peg.1795 or (0000000.0.peg.2498 and 0000000.0.peg.3251) or 0000000.0.peg.4064 or 0000000.0.peg.4401.
- ATP + dGMP <-> ADP + dGDP in the cytosol. deoxyguanylate kinase (dGMP:ATP) (EC 1.14.99.25), encoded by 0000000.0.peg.1732 or 0000000.0.peg.3491.
- ATP + dGDP <-> ADP + dGTP in the cytosol. Nucleoside-diphosphate kinase (ATP:dGDP) (EC 2.7.4.6), no gene assigned.
- dGTP + H2O -> Deoxyguanosine + triphosphate(5-) in the cytosol. Nucleoside triphosphate tripolyhydrolase (EC 3.1.5.1), encoded by 0000000.0.peg.1823 or 0000000.0.peg.4104.
- ATP + GDP <-> ADP + GTP in the cytosol. nucleoside-diphosphate kinase (ATP:GDP) (EC 3.4.13.3), no gene assigned.
- ATP + UDP <-> ADP + UTP in the cytosol. nucleoside-diphosphate kinase (ATP:UDP) (EC 3.6.1.6), no gene assigned.
- Reduced thioredoxin + UTP -> dUTP + H2O + Oxidized thioredoxin in the cytosol. ribonucleoside-triphosphate reductase (UTP) (EC 1.17.4.2), encoded by (0000000.0.peg.2516 and 0000000.0.peg.3279) or 0000000.0.peg.5719.
- ATP + H+ + Nicotinate D-ribonucleotide -> Deamino-NAD+ + Diphosphate in the cytosol. nicotinate-nucleotide adenylyltransferase (EC 2.7.7.18), encoded by 0000000.0.peg.3338.
- dCMP + H2O -> Deoxycytidine + phosphate in the cytosol. 5'-nucleotidase (dCMP) (EC 3.1.3.5), encoded by 0000000.0.peg.5711.
- Deoxycytidine + H2O + H+ -> Deoxyuridine + Ammonium in the cytosol. deoxycytidine deaminase (EC 3.5.4.14), encoded by 0000000.0.peg.1846.
- CMP + H2O -> Cytidine + phosphate in the cytosol. 5'-nucleotidase (CMP) (EC 3.1.3.5), encoded by 0000000.0.peg.5711.
- Cytidine + H2O + H+ -> Ammonium + Uridine in the cytosol. cytidine deaminase (EC 3.5.4.5), encoded by 0000000.0.peg.1846.
- ATP + Cytidine -> ADP + CMP + H+ in the cytosol. ATPcytidine 5-phosphotransferase (EC 2.7.1.213, 2.7.1.48), encoded by 0000000.0.peg.1818.
- Cytidine + GTP -> CMP + GDP + H+ in the cytosol. cytidine kinase (GTP) (EC 2.7.1.48), encoded by 0000000.0.peg.1818.
- dAMP(2-) + H2O -> 2-deoxyadenosine + phosphate in the cytosol. 5'-nucleotidase (dAMP) (EC 3.1.3.5), encoded by 0000000.0.peg.5711.
- AMP + H2O -> Adenosine + phosphate in the cytosol. 5'-nucleotidase (AMP) (EC 3.1.3.5), encoded by 0000000.0.peg.5711.
- dGMP + H2O -> Deoxyguanosine + phosphate in the cytosol. 5'-nucleotidase (dGMP) (EC 3.1.3.5), encoded by 0000000.0.peg.5711.
- ADP + Reduced thioredoxin -> dADP + H2O + Oxidized thioredoxin in the cytosol. ribonucleoside-diphosphate reductase (ADP) (EC 1.7.14.1), encoded by 0000000.0.peg.2303 and 0000000.0.peg.2304.
- ATP + dADP <-> ADP + dATP in the cytosol. Nucleoside-diphosphate kinase (ATP:dADP) (EC 2.7.4.6), no gene assigned.
- GDP + Reduced thioredoxin -> dGDP + H2O + Oxidized thioredoxin in the cytosol. ribonucleoside-diphosphate reductase (GDP) (EC 1.7.14.1), encoded by 0000000.0.peg.2303 and 0000000.0.peg.2304.
- Reduced thioredoxin + UDP -> dUDP + H2O + Oxidized thioredoxin in the cytosol. ribonucleoside-diphosphate reductase (UDP) (EC 1.7.14.1), encoded by 0000000.0.peg.2303 and 0000000.0.peg.2304.
- ATP + Reduced thioredoxin -> dATP + H2O + Oxidized thioredoxin in the cytosol. ribonucleoside-triphosphate reductase (ATP) (EC 1.17.4.2), encoded by (0000000.0.peg.2516 and 0000000.0.peg.3279) or 0000000.0.peg.5719.
- GTP + Reduced thioredoxin -> dGTP + H2O + Oxidized thioredoxin in the cytosol. ribonucleoside-triphosphate reductase (GTP) (EC 1.17.4.2), encoded by (0000000.0.peg.2516 and 0000000.0.peg.3279) or 0000000.0.peg.5719.